Drug metabolism in Escherichia coli 97 0246
Subsystem of AGORA2 Escherichia coli 97 0246, a genome-scale metabolic model of Escherichia coli 97 0246, version 2.01. It holds 185 reactions and 4 genes.

1. 1-hydroxy S-ibuprofen beta-glucuronidase (1HIBUP_S_GLCAASE)
   1-hydroxy S-ibuprofen-glucuronide + H2O => 1-hydroxy S-ibuprofen + D-glucuronate + H+  (cytosol)
   Genes: 869670.4.1072_56.peg

2. 1-OH-midazolam-glucuronide beta-glucuronidase (1HMDGLUC_GLCAASE)
   1-OH-midazolam-glucuronide + H2O => 1-OH-midazolam + D-glucuronate  (cytosol)
   Genes: 869670.4.1072_56.peg

3. 2-hydroxy-atorvastatin-acyl-glucuronide beta-glucuronidase (2HATVACIDGLUC_GLCAASE)
   2-hydroxy-atorvastatin-acyl-glucuronide + H2O => 2-hydroxy-atorvastatin-acid / ortho-hydroxy-atorvastatin acid + D-glucuronate + H+  (cytosol)
   Genes: 869670.4.1072_56.peg

4. 2-hydroxy-atorvastatin-lactone-glucuronide beta-glucuronidase (2HATVLACGLUC_GLCAASE)
   2-hydroxy-atorvastatin-lactone-glucuronide + H2O => 2-hydroxy-atorvastatin-lactone / ortho-hydroxy-atorvastatin lactone + D-glucuronate  (cytosol)
   Genes: 869670.4.1072_56.peg

5. 2-hydroxy-S-ibuprofen beta-glucuronidase (2HIBUP_S_GLCAASE)
   2-hydroxy S-ibuprofen-glucuronide + H2O => 2-hydroxy-S-ibuprofen + D-glucuronate + H+  (cytosol)
   Genes: 869670.4.1072_56.peg

6. 2-Hydroxy Carbamazepine Glucuronide beta-glucuronidase (2OH_CBZ_GLC_GLCAASE)
   2-Hydroxy Carbamazepine Glucuronide + H2O => 2-Hydroxycarbamazepine + D-glucuronate  (cytosol)
   Genes: 869670.4.1072_56.peg

7. 2-Hydroxymetronidazole Glucuronide beta-glucuronidase (2OH_MTZ_GLC_GLCAASE)
   2-Hydroxymetronidazole Glucuronide + H2O => 2-Hydroxymetronidazole + D-glucuronate  (cytosol)
   Genes: 869670.4.1072_56.peg

8. 3-hydroxy S-ibuprofen beta-glucuronidase (3HIBUP_S_GLCAASE)
   3-hydroxy S-ibuprofen-glucuronide + H2O => 3-hydroxy S-ibuprofen + D-glucuronate + H+  (cytosol)
   Genes: 869670.4.1072_56.peg

9. 3-Hydroxy Carbamazepine Glucuronide beta-glucuronidase (3OH_CBZ_GLC_GLCAASE)
   3-Hydroxy Carbamazepine Glucuronide + H2O => 3-Hydroxycarbamazepine + D-glucuronate  (cytosol)
   Genes: 869670.4.1072_56.peg

10. 3-Hydroxydesloratadine Glucuronide beta-glucuronidase (3OH_DLOR_GLC_GLCAASE)
   3-Hydroxydesloratadine Glucuronide + H2O => 3-Hydroxydesloratadine + D-glucuronate  (cytosol)
   Genes: 869670.4.1072_56.peg

11. 3-Hydroxy N-Desethylamiodarone Glucuronide (3-Hydroxy_MDEA_Glc) (M15) beta-glucuronidase (3OH_MDEA_GLC_GLCAASE)
   3-Hydroxy N-Desethylamiodarone Glucuronide (3-Hydroxy_MDEA_Glc) (M15) + H2O => 3-Hydroxy N-Desethylamiodarone (3-Hydroxy_MDEA) (M8) + D-glucuronate  (cytosol)
   Genes: 869670.4.1072_56.peg

12. 3-Hydroxymorphinan O-Glucuronide beta-glucuronidase (3OH_MXN_GLC_GLCAASE)
   3-Hydroxymorphinan O-Glucuronide + H2O => 3-Hydroxymorphinan + D-glucuronate  (cytosol)
   Genes: 869670.4.1072_56.peg

13. 4-Dehydroxytempol 1-O-Glucuronide beta-glucuronidase (4DH_TPNO_1GLC_GLCAASE)
   4-Dehydroxytempol 1-O-Glucuronide + H2O => 4-Dehydroxytempol + D-glucuronate + H+  (cytosol)
   Genes: 869670.4.1072_56.peg

14. 4-OH-midazolam-glucuronide beta-glucuronidase (4HMDGLUC_GLCAASE)
   4-OH-midazolam-glucuronide + H2O => 4-OH-midazolam + D-glucuronate  (cytosol)
   Genes: 869670.4.1072_56.peg

15. 4-Hydroxydiclofenac Glucuronide beta-glucuronidase (4OH_DCF_GLC_GLCAASE)
   4-Hydroxydiclofenac Glucuronide + H2O => 4-Hydroxydiclofenac + D-glucuronate + H+  (cytosol)
   Genes: 869670.4.1072_56.peg

16. 4-Hydroxybenzyl Ketoprofen Glucuronide beta-glucuronidase (4OH_KP_GLC_GLCAASE)
   4-Hydroxybenzyl Ketoprofen Glucuronide + H2O => 4-Hydroxybenzyl Ketoprofen + D-glucuronate + H+  (cytosol)
   Genes: 869670.4.1072_56.peg

17. 4-Hydroxy Levamisole Glucuronide beta-glucuronidase (4OH_LEVOLE_GLC_GLCAASE)
   4-Hydroxy Levamisole Glucuronide + H2O => 4-Hydroxy Levamisole (M1) + D-glucuronate  (cytosol)
   Genes: 869670.4.1072_56.peg

18. 4-Hydroxymethamphetamine Glucuronide beta-glucuronidase (4OH_METH_GLC_GLCAASE)
   4-Hydroxymethamphetamine Glucuronide + H2O => 4-Hydroxymethamphetamine + D-glucuronate + H+  (cytosol)
   Genes: 869670.4.1072_56.peg

19. 4-Hydroxypropranolol Glucuronide beta-glucuronidase (4OH_PROPL_GLC_GLCAASE)
   4-Hydroxypropranolol Glucuronide + H2O => 4-Hydroxypropanolol + D-glucuronate  (cytosol)
   Genes: 869670.4.1072_56.peg

20. 4-Hydroxy Triazolam Glucuronide beta-glucuronidase (4OH_TRZ_GLC_GLCAASE)
   4-Hydroxy Triazolam Glucuronide + H2O => 4-Hydroxytriazolam + D-glucuronate  (cytosol)
   Genes: 869670.4.1072_56.peg

21. 4-Hydroxyvoriconazole Glucuronide beta-glucuronidase (4OH_VCZ_GLC_GLCAASE)
   4-Hydroxyvoriconazole Glucuronide + H2O => 4-Hydroxyvoriconazole + D-glucuronate + H+  (cytosol)
   Genes: 869670.4.1072_56.peg

22. Dihydrouracil Dehydrogenase (NADP) (5,6-dihydro-fluorouracil) (56DFURADH)
   5,6-Dihydro-5-fluorouracil + NADP+ <=> 5-Fluorouracil + H+ + NADPH  (cytosol)
   Genes: 869670.4.1496_36.peg

23. 5-hydroxy-fluvastatin-glucuronide beta-glucuronidase (5OHFVSGLU_GLCAASE)
   5-hydroxy-fluvastatin-glucuronide + H2O => 5-hydroxy-fluvastatin + D-glucuronate  (cytosol)
   Genes: 869670.4.1072_56.peg

24. 5-Hydroxy-Sulfapyridine-O-Glucuronide beta-glucuronidase (5OH_SULFP_GLC_GLCAASE)
   5-Hydroxy-Sulfapyridine-O-Glucuronide + H2O => 5-Hydroxy-Sulfapyridine + D-glucuronate + H+  (cytosol)
   Genes: 869670.4.1072_56.peg

25. 6-beta-OH-gliclazide-glucuronide beta-glucuronidase (6BHGLZGLC_GLCAASE)
   6-beta-OH-gliclazide-glucuronide + H2O => 6-beta-OH-gliclazide + D-glucuronate  (cytosol)
   Genes: 869670.4.1072_56.peg

26. 6-hydroxy-fluvastatin-glucuronide beta-glucuronidase (6OHFVSGLU_GLCAASE)
   6-hydroxy-fluvastatin-glucuronide + H2O => 6-hydroxy-fluvastatin + D-glucuronate  (cytosol)
   Genes: 869670.4.1072_56.peg

27. 7-beta-OH-gliclazide beta-glucuronidase (7BHGLZ_GLCAASE)
   7-beta-OH-gliclazide-glucuronide + H2O => 7-beta-OH-gliclazide + D-glucuronate  (cytosol)
   Genes: 869670.4.1072_56.peg

28. 7-hydroxy-Efavirenz Glucuronide beta-glucuronidase (7OH_EFV_GLC_GLCAASE)
   7-hydroxy-Efavirenz Glucuronide + H2O => 7-hydroxy-Efavirenz + D-glucuronate + H+  (cytosol)
   Genes: 869670.4.1072_56.peg

29. 8 14-Dihydroxyefavirenz Glucuronide beta-glucuronidase (814DIOH_EFV_GLC_GLCAASE)
   8,14-Dihydroxyefavirenz Glucuronide + H2O => 8,14-Dihydroxyefavirenz + D-glucuronate + H+  (cytosol)
   Genes: 869670.4.1072_56.peg

30. 8-hydroxy-Efavirenz Glucuronide beta-glucuronidase (8OH_EFV_GLC_GLCAASE)
   8-hydroxy-Efavirenz Glucuronide + H2O => 8-hydroxy-Efavirenz + D-glucuronate + H+  (cytosol)
   Genes: 869670.4.1072_56.peg

31. 5-aminosalicylic acid acetylation (AC5ASAc)
   5-Aminosalicylic Acid (Mesalamine) + Acetyl-CoA => N-Acetyl-5-Aminosalicylic Acid + CoA  (cytosol)
   Genes: 869670.4.1203_48.peg

32. Acetaminophen glucuronide beta-glucuronidase (ACMPGLU_GLCAASE)
   Acetaminophen glucuronide + H2O => acetaminophen/ paracetamol + D-glucuronate  (cytosol)
   Genes: 869670.4.1072_56.peg

33. Acetaminophen Glucuronide beta-glucuronidase (ACMP_GLC_GLCAASE)
   Acetaminophen Glucuronide + H2O => acetaminophen/ paracetamol + D-glucuronate  (cytosol)
   Genes: 869670.4.1072_56.peg

34. Acetyl 4-Aminobenzoylglycine Glucuronide beta-glucuronidase (AC_AMN_B_GLY_GLC_GLCAASE)
   Acetyl 4-Aminobenzoylglycine Glucuronide + H2O => Acetyl 4-Aminobenzoylglycine + D-glucuronate  (cytosol)
   Genes: 869670.4.1072_56.peg

35. Glycerone Phosphate Phosphohydrolase (Fostamatinib), periplasmatic (ALKP_R788epp)
   O2 [periplasm] + R788 (Fostamatinib) [periplasm] => CO2 [periplasm] + H+ [cytosol] + phosphate [cytosol] + R406 [periplasm]

36. 4-Hydroxyalprazolam Glucuronide beta-glucuronidase (ALPZ_4OH_GLC_GLCAASE)
   4-Hydroxyalprazolam Glucuronide + H2O => 4-Hydroxyalprazolam + D-glucuronate  (cytosol)
   Genes: 869670.4.1072_56.peg

37. Alpha-Hydroxyalprazolam Glucuronide beta-glucuronidase (ALPZ_AOH_GLC_GLCAASE)
   Alpha-Hydroxyalprazolam Glucuronide + H2O => Alpha-Hydroxyalprazolam + D-glucuronate  (cytosol)
   Genes: 869670.4.1072_56.peg

38. Desmethylalfentanil Glucuronide (AM14 Glucuronide) beta-glucuronidase (AM14_GLC_GLCAASE)
   Desmethylalfentanil Glucuronide (AM14 Glucuronide) + H2O => Desmethylalfentanil (AM14) + D-glucuronate + H+  (cytosol)
   Genes: 869670.4.1072_56.peg

39. AM1c-glucuronide (cyclosporine) beta-glucuronidase (AM1CGLC_GLCAASE)
   AM1c-glucuronide (cyclosporine) + H2O => AM1c (cyclosporine) + D-glucuronate  (cytosol)
   Genes: 869670.4.1072_56.peg

40. N-(4-Hydroxyphenyl)Propanamide Glucuronide (AM5 Glucuronide) beta-glucuronidase (AM5_GLC_GLCAASE)
   N-(4-Hydroxyphenyl)Propanamide Glucuronide (AM5 Glucuronide) + H2O => N-(4-Hydroxyphenyl)Propanamide (AM5) + D-glucuronate + H+  (cytosol)
   Genes: 869670.4.1072_56.peg

41. Desmethylnoralfentanil Glucuronide (AM6 Glucuronide) beta-glucuronidase (AM6_GLC_GLCAASE)
   Desmethylnoralfentanil Glucuronide (AM6 Glucuronide) + H2O => Desmethylnoralfentanil (AM6) + D-glucuronate + H+  (cytosol)
   Genes: 869670.4.1072_56.peg

42. Carboxylamiodarone Glucuronide (M19) beta-glucuronidase (AMIO_C_GLC_GLCAASE)
   Carboxylamiodarone Glucuronide (M19) + H2O => Carboxylamiodarone (M12) + D-glucuronate + H+  (cytosol)
   Genes: 869670.4.1072_56.peg

43. Amiodarone Glucuronide (M16) beta-glucuronidase (AMIO_GLC_GLCAASE)
   Amiodarone Glucuronide (M16) + H2O => Amiodarone + D-glucuronate + H+  (cytosol)
   Genes: 869670.4.1072_56.peg

44. Amantadine M6 Glucuronide beta-glucuronidase (AMNTD_M6_GLC_GLCAASE)
   Amantadine M6 Glucuronide + H2O => Oxidation Product Of M3 M6 + D-glucuronate  (cytosol)
   Genes: 869670.4.1072_56.peg

45. 4-Aminobenzoylglycine Glucuronide beta-glucuronidase (AMN_B_GLY_GLC_GLCAASE)
   4-Aminobenzoylglycine Glucuronide + H2O => 4-Aminobenzoylglycine + D-glucuronate  (cytosol)
   Genes: 869670.4.1072_56.peg

46. atorvastatin-acyl-glucuronide / G2 beta-glucuronidase (ATVACYLGLUC_GLCAASE)
   atorvastatin-acyl-glucuronide / G2 => atorvastatin-lactone + D-glucuronate  (cytosol)
   Genes: 869670.4.1072_56.peg

47. atorvastatin-ether-glucuronide -G1 beta-glucuronidase (ATVETHGLUC_GLCAASE)
   atorvastatin-ether-glucuronide -G1 + 2 H2O => atorvastatin-acid + 2 D-glucuronate  (cytosol)
   Genes: 869670.4.1072_56.peg

48. atorvastatin-lactone-ether-glucuronide / G3 beta-glucuronidase (ATVLACGLUC_GLCAASE)
   atorvastatin-lactone-ether-glucuronide / G3 + H2O => atorvastatin-lactone + D-glucuronate  (cytosol)
   Genes: 869670.4.1072_56.peg

49. Bis-(P-Hydroxy-Phenyl)-Pyridyl-2-Methane Glucuronide beta-glucuronidase (BHPM_GLC_GLCAASE)
   Bis-(P-Hydroxy-Phenyl)-Pyridyl-2-Methane Glucuronide + H2O => (Bis-(P-Hydroxyphenyl)-Pyridyl-2-Methane + D-glucuronate + H+  (cytosol)
   Genes: 869670.4.1072_56.peg

50. BILR M10 beta-glucuronidase (BILR_M10_GLCAASE)
   BILR M10 + H2O => BILR 355 + D-glucuronate + H+  (cytosol)
   Genes: 869670.4.1072_56.peg

51. BILR M12 beta-glucuronidase (BILR_M12_GLCAASE)
   BILR M12 + H2O => BILR M7 + D-glucuronate + H+  (cytosol)
   Genes: 869670.4.1072_56.peg

52. BILR M15 beta-glucuronidase (BILR_M15_GLCAASE)
   BILR M15 + H2O => BILR M14 + D-glucuronate + H+  (cytosol)
   Genes: 869670.4.1072_56.peg

53. BILR M16 beta-glucuronidase (BILR_M16_GLCAASE)
   BILR M16 + H2O => BILR 355 + D-glucuronate + H+  (cytosol)
   Genes: 869670.4.1072_56.peg

54. Bosentan Glucuronide beta-glucuronidase (BSN_GLC_GLCAASE)
   Bosentan Glucuronide + H2O => Bosentan + D-glucuronate + H+  (cytosol)
   Genes: 869670.4.1072_56.peg

55. Benzoic Acid Glucuronide beta-glucuronidase (BZ_GLC_GLCAASE)
   Benzoic Acid Glucuronide + H2O => benzoate + D-glucuronate + H+  (cytosol)
   Genes: 869670.4.1072_56.peg

56. Chloramphenicol Microbiota nitroreduction, periplasmatic (CAP_NRepp)
   Chloramphenicol [periplasm] + H+ [cytosol] + NADPH [cytosol] <=> H2O [cytosol] + NADP+ [cytosol] + Nitrosochloramphenicol [periplasm]

57. S-carboxy ibuprofen beta-glucuronidase (CARIBUP_S_GLCAASE)
   S-carboxy ibuprofen glucuronide + H2O => S-carboxy ibuprofen + D-glucuronate + H+  (cytosol)
   Genes: 869670.4.1072_56.peg

58. Carbamazepine Glucuronide beta-glucuronidase (CBZ_GLC_GLCAASE)
   Carbamazepine Glucuronide + H2O => Carbamazepine + D-glucuronate  (cytosol)
   Genes: 869670.4.1072_56.peg

59. Cytochrome Cbb3 oxidase (Ubiquinol), periplasmatic (CCOuqpp)
   4 H+ [cytosol] + 0.5 O2 [cytosol] + Ubiquinol-8 [cytosol] => H2O [cytosol] + 4 H+ [periplasm] + Ubiquinone-8 [cytosol]

60. CD6168 Glucuronide beta-glucuronidase (CD6168_GLC_GLCAASE)
   CD6168 Glucuronide + H2O => CD6168 + D-glucuronate + 2 H+  (cytosol)
   Genes: 869670.4.1072_56.peg

61. Chloramphenicol 3-Glucuronide beta-glucuronidase (CHLPHNCL_GLC_GLCAASE)
   Chloramphenicol 3-Glucuronide + H2O => Chloramphenicol + D-glucuronate  (cytosol)
   Genes: 869670.4.1072_56.peg

62. Carboxycelecoxib Glucuronide beta-glucuronidase (CLCXB_C_GLC_GLCAASE)
   Carboxycelecoxib Glucuronide + H2O => Carboxycelecoxib + D-glucuronate + H+  (cytosol)
   Genes: 869670.4.1072_56.peg

63. Celecoxib Glucuronide beta-glucuronidase (CLCXB_GLC_GLCAASE)
   Celecoxib Glucuronide + H2O => Celecoxib + D-glucuronate  (cytosol)
   Genes: 869670.4.1072_56.peg

64. Clopidogrel Acyl-Beta-D-Glucuronide beta-glucuronidase (CLOBI_GLC_GLCAASE)
   Clopidogrel Acyl-Beta-D-Glucuronide + H2O => Clopidogrel Carboxylic Acid + D-glucuronate  (cytosol)
   Genes: 869670.4.1072_56.peg

65. cerivastatin-M1-glucuronide beta-glucuronidase (CVM1GLUC_GLCAASE)
   cerivastatin-M1-glucuronide + H2O => cerivastatin-M1 + D-glucuronate  (cytosol)
   Genes: 869670.4.1072_56.peg

66. cerivastatin-M23-glucuronide beta-glucuronidase (CVM23GLUC_GLCAASE)
   cerivastatin-M23-glucuronide + H2O => cerivastatin-M23 + D-glucuronate  (cytosol)
   Genes: 869670.4.1072_56.peg

67. Clonazepam Microbiota nitroreduction, periplasmatic (CZP_NRepp)
   Clonazepam [periplasm] + 3 H+ [cytosol] + 3 NADPH [cytosol] <=> 7-Aminoclonazepam [periplasm] + 2 H2O [cytosol] + 3 NADP+ [cytosol]

68. Deaminated Amiodarone Glucuronide (M14) beta-glucuronidase (DAA_GLC_GLCAASE)
   Deaminated Amiodarone Glucuronide (M14) + H2O => Deaminated Amiodarone (M5) + D-glucuronate  (cytosol)
   Genes: 869670.4.1072_56.peg

69. Diclofenac Acyl Glucuronide beta-glucuronidase (DCF_GLC_GLCAASE)
   Diclofenac Acyl Glucuronide + H2O => Diclofenac + D-glucuronate + H+  (cytosol)
   Genes: 869670.4.1072_56.peg

70. Di-N-Desethylamiodarone Glucuronide Conjugate (DDEA_Glc) beta-glucuronidase (DDEA_GLC_GLCAASE)
   Di-N-Desethylamiodarone Glucuronide Conjugate (DDEA_Glc) + H2O => Di-N-Desethylamiodarone (DDEA) + D-glucuronate  (cytosol)
   Genes: 869670.4.1072_56.peg

71. Desmethylastemozole Glucuronide beta-glucuronidase (DES_ASTZL_GLC_GLCAASE)
   Desmethylastemozole Glucuronide + H2O => Desmethylastemizole + D-glucuronate  (cytosol)
   Genes: 869670.4.1072_56.peg

72. Digoxin 16-Glucuronide beta-glucuronidase (DIGOXIN_GLC_GLCAASE)
   Digoxin 16-Glucuronide + H2O => Digoxin + D-glucuronate + H+  (cytosol)
   Genes: 869670.4.1072_56.peg

73. Deleobuvir Glucuronide beta-glucuronidase (DLB_GLC_GLCAASE)
   Deleobuvir Glucuronide + H2O => Deleobuvir + D-glucuronate + 2 H+  (cytosol)
   Genes: 869670.4.1072_56.peg

74. Donepezil Metabolite M11 beta-glucuronidase (DNPZ_M11_GLCAASE)
   Donepezil Metabolite M11 + H2O => 6-O-Desmethyldonepezil + D-glucuronate  (cytosol)
   Genes: 869670.4.1072_56.peg

75. Donepezil Metabolite M12 beta-glucuronidase (DNPZ_M12_GLCAASE)
   Donepezil Metabolite M12 + H2O => 5-O-Desmethyl Donepezil + D-glucuronate  (cytosol)
   Genes: 869670.4.1072_56.peg

76. Donepezil Metabolite M13 beta-glucuronidase (DNPZ_M13_GLCAASE)
   Donepezil Metabolite M13 + H2O => Donepezil Metabolite M9 + D-glucuronate  (cytosol)
   Genes: 869670.4.1072_56.peg

77. Donepezil Metabolite M14 beta-glucuronidase (DNPZ_M14_GLCAASE)
   Donepezil Metabolite M14 + H2O => Donepezil Metabolite M9 + D-glucuronate  (cytosol)
   Genes: 869670.4.1072_56.peg

78. Etravarine Dihydroxylated Glucuronide beta-glucuronidase (DOH_ETR_GLC_GLCAASE)
   Etravarine Dihydroxylated Glucuronide + H2O => Etravarine Dihydroxylated (M4, M5, M6) + D-glucuronate + H+  (cytosol)
   Genes: 869670.4.1072_56.peg

79. Dihydroxyvoriconazole Glucuronide beta-glucuronidase (DOH_VCZ_GLC_GLCAASE)
   Dihydroxyvoriconazole Glucuronide + H2O => Dihydroxyvoriconazole + D-glucuronate + H+  (cytosol)
   Genes: 869670.4.1072_56.peg

80. Dextrorphan O-Glucuronide beta-glucuronidase (DXO_GLC_GLCAASE)
   Dextrorphan O-Glucuronide + H2O => Dextrorphan + D-glucuronate + H+  (cytosol)
   Genes: 869670.4.1072_56.peg

81. Efavirenz Glucuronide beta-glucuronidase (EFV_GLC_GLCAASE)
   Efavirenz Glucuronide + H2O => Efavirenz + D-glucuronate + H+  (cytosol)
   Genes: 869670.4.1072_56.peg

82. Eltrombopag Glucuronide (M2) beta-glucuronidase (ELTR_GLC_GLCAASE)
   Eltrombopag Glucuronide (M2) + H2O => Eltrombopag + D-glucuronate + H+  (cytosol)
   Genes: 869670.4.1072_56.peg

83. Eltrombopag M4 (Glucuronide Conjugate) beta-glucuronidase (ELTR_M4_GLCAASE)
   Eltrombopag M4 (Glucuronide Conjugate) + H2O => D-glucuronate + H+ + Sb_Y (Intermediate Of M4)  (cytosol)
   Genes: 869670.4.1072_56.peg

84. Estradiol-17-glucuronide beta-glucuronidase (ESTRADIOLGLC_GLCAASE)
   17beta-estradiol 3-glucosiduronic acid + H2O => Estradiol c + D-glucuronate + H+  (cytosol)
   Genes: 869670.4.1072_56.peg

85. Estriol-16-glucuronide beta-glucuronidase (ESTRIOLGLC_GLCAASE)
   16-Glucuronide-estriol + H2O => Estriol c + D-glucuronate + H+  (cytosol)
   Genes: 869670.4.1072_56.peg

86. Estrone-3-glucuronide beta-glucuronidase (ESTRONEGLC_GLCAASE)
   estrone 3-glucosiduronic acid + H2O => Estrone cytosol + D-glucuronate + H+  (cytosol)
   Genes: 869670.4.1072_56.peg

87. Ezetimibe Glucuronide beta-glucuronidase (EZTMB_GLC_GLCAASE)
   Ezetimibe Glucuronide + H2O => Ezetimibe + D-glucuronate  (cytosol)
   Genes: 869670.4.1072_56.peg

88. Cytosine Deaminase (5-Fluorocytosine) (FCSND)
   5-Fluorocytosine + H2O + H+ => 5-Fluorouracil + Ammonium  (cytosol)
   Genes: 869670.4.491.peg

89. Cytosine Deaminase (5-Fluorocytosine), periplasmatic (FCSNDepp)
   5-Fluorocytosine + H2O + H+ => 5-Fluorouracil + Ammonium  (periplasm)

90. fluvstatin-glucuronide beta-glucuronidase (FVSGLUC_GLCAASE)
   fluvstatin-glucuronide + H2O => fluvastatin + D-glucuronate  (cytosol)
   Genes: 869670.4.1072_56.peg

91. des-isopropyl-dihydro-fluvastatin-tetranor-glucuronide beta-glucuronidase (FVSTETGLU_GLCAASE)
   des-isopropyl-dihydro-fluvastatin-tetranor-glucuronide + H2O => des-isopropyl-dihydro-fluvastatin-tetranor + D-glucuronate  (cytosol)
   Genes: 869670.4.1072_56.peg

92. Galantamine Glucuronide beta-glucuronidase (GLTMN_GLC_GLCAASE)
   Galantamine Glucuronide + H2O => D-glucuronate + Galantamine  (cytosol)
   Genes: 869670.4.1072_56.peg

93. Gemfibrozil 1-O-Beta-Glucuronide beta-glucuronidase (GMFL_GLC_GLCAASE)
   Gemfibrozil 1-O-Beta-Glucuronide + H2O => D-glucuronate + Gemfibrozil + H+  (cytosol)
   Genes: 869670.4.1072_56.peg

94. M3 Glucuronide beta-glucuronidase (GMFL_MIII_GLC_GLCAASE)
   M3 Glucuronide + H2O => D-glucuronate + Gemfibrozil M3 (Benzoic Acid Metabolite) + H+  (cytosol)
   Genes: 869670.4.1072_56.peg

95. M2 Glucuronide beta-glucuronidase (GMFL_MII_GLC_GLCAASE)
   M2 Glucuronide + H2O => D-glucuronate + Gemfibrozil M2 (Benzyl Alcohol Metabolite) + H+  (cytosol)
   Genes: 869670.4.1072_56.peg

96. M1 Glucuronide beta-glucuronidase (GMFL_MI_GLC_GLCAASE)
   M1 Glucuronide + H2O => D-glucuronate + Gemfibrozil M1 (4-Ring Hydroxylated Metabolite) + H+  (cytosol)
   Genes: 869670.4.1072_56.peg

97. glucuronide-thiomethyl-acetaminophen conjugate beta-glucuronidase (GTACMP_GLCAASE)
   glucuronide-thiomethyl-acetaminophen conjugate + H2O => D-glucuronate + thiomethyl-conjugate-acetaminophen  (cytosol)
   Genes: 869670.4.1072_56.peg

98. H+/K+ Gastric/Non-Gastric P-ATPase And ABC ATPase, periplasmatic (HKtpp), EC 3.6.3.10, 3.6.3.12
   ATP [cytosol] + H2O [cytosol] + potassium [periplasm] => ADP [cytosol] + H+ [periplasm] + potassium [cytosol] + phosphate [cytosol]

99. Hesperetin 3 7-Diglucuronide beta-glucuronidase (HST_37_DIGLC_GLCAASE)
   H2O + Hesperetin 3,7-Diglucuronide => D-glucuronate + Hesperetin 7-O-Glucuronide (Aglycone Of Hesperidin)  (cytosol)
   Genes: 869670.4.1072_56.peg

100. Hesperetin 7-O-Glucuronide (Aglycone Of Hesperidin) beta-glucuronidase (HST_7_GLC_GLCAASE)
   H2O + Hesperetin 7-O-Glucuronide (Aglycone Of Hesperidin) => D-glucuronate + Hesperetin  (cytosol)
   Genes: 869670.4.1072_56.peg

101. Hesperetin 3 7-Diglucuronide beta-glucuronidase (HST_37_DIGLC_GLCAASE2)
   H2O + Hesperetin 3,7-Diglucuronide => D-glucuronate + Hesperetin 3-O-Glucuronide (Aglycone Of Hesperidin)  (cytosol)
   Genes: 869670.4.1072_56.peg

102. Hesperetin 3-O-Glucuronide (Aglycone Of Hesperidin) beta-glucuronidase (HST_3_GLC_GLCAASE)
   H2O + Hesperetin 3-O-Glucuronide (Aglycone Of Hesperidin) => D-glucuronate + Hesperetin  (cytosol)
   Genes: 869670.4.1072_56.peg

103. Hesperetin 3-O-Glucuronide 7-Sulfate beta-glucuronidase (HST_3GLC_7S_GLCAASE)
   H2O + Hesperetin 3-O-Glucuronide 7-Sulfate => D-glucuronate + H+ + Hesperetin 7-O-Sulfate  (cytosol)
   Genes: 869670.4.1072_56.peg

104. Hesperetin 7-O-Glucuronide 3-Sulfate beta-glucuronidase (HST_7GLC_3S_GLCAASE)
   H2O + Hesperetin 7-O-Glucuronide 3-Sulfate => D-glucuronate + H+ + Hesperetin 3-O-Sulfate  (cytosol)
   Genes: 869670.4.1072_56.peg

105. ibuprofen acyl glucuronide beta-glucuronidase (IBUPGLUC_GLCAASE)
   H2O + ibuprofen acyl glucuronide => D-glucuronate + H+ + ibuprofen-S  (cytosol)
   Genes: 869670.4.1072_56.peg

106. Indomethacin Glucuronide beta-glucuronidase (IMN_GLC_GLCAASE)
   H2O + Indomethacin Glucuronide => D-glucuronate + H+ + Indomethacin  (cytosol)
   Genes: 869670.4.1072_56.peg

107. Indanyl Glucuronide M1 beta-glucuronidase (INV_M1_GLCAASE)
   H2O + Indanyl Glucuronide M1 => D-glucuronate + H+ + Indinavir  (cytosol)
   Genes: 869670.4.1072_56.peg

108. 5-aminosalicylic acid acetylation (ISNZDAc)
   Acetyl-CoA + Isoniazid <=> N-Acetylisoniazid + CoA  (cytosol)
   Genes: 869670.4.1203_48.peg

109. Isosorbide 5-Mononitrate 2-Beta-D-Glucuronide beta-glucuronidase (ISOSORBIDE_5MN_GLC_GLCAASE)
   H2O + Isosorbide 5-Mononitrate 2-Beta-D-Glucuronide => D-glucuronate + Isosorbide 5-Mononitrate  (cytosol)
   Genes: 869670.4.1072_56.peg

110. Ketoprofen Glucuronide beta-glucuronidase (KPROFEN_GLC_GLCAASE)
   H2O + Ketoprofen Glucuronide => D-glucuronate + H+ + Ketoprofen (2-(3-Benzoylphenyl)Propionic Acid)  (cytosol)
   Genes: 869670.4.1072_56.peg

111. Losartan-N1-glucuronide beta-glucuronidase (LSTN1GLUC_GLCAASE)
   H2O + Losartan-N1-glucuronide => D-glucuronate + H+ + Losartan  (cytosol)
   Genes: 869670.4.1072_56.peg

112. Losartan-M4 (glucuronide derivative) beta-glucuronidase (LSTNM4_GLCAASE)
   H2O + Losartan-M4 (glucuronide derivative) => D-glucuronate + H+ + Losartan-E3174/ losartan-M6  (cytosol)
   Genes: 869670.4.1072_56.peg

113. Losartan-N2-glucuronide / Losartan-M7 beta-glucuronidase (LSTNM7_GLCAASE)
   H2O + Losartan-N2-glucuronide / Losartan-M7 => D-glucuronate + H+ + Losartan  (cytosol)
   Genes: 869670.4.1072_56.peg

114. Midazolam-glucuronide beta-glucuronidase (MDZGLC_GLCAASE)
   H2O + Midazolam-Glucuronide => D-glucuronate + H+ + Midazolam  (cytosol)
   Genes: 869670.4.1072_56.peg

115. Midazolam Glucuronide beta-glucuronidase (MDZ_GLC_GLCAASE)
   H2O + Midazolam Glucuronide => D-glucuronate + Midazolam  (cytosol)
   Genes: 869670.4.1072_56.peg

116. Misonidazole Glucuronide beta-glucuronidase (MISO_GLC_GLCAASE)
   H2O + Misonidazole Glucuronide => D-glucuronate + Misonidazole  (cytosol)
   Genes: 869670.4.1072_56.peg

117. Morphine 3-Glucuronide beta-glucuronidase (MRPHN_3GLC_GLCAASE)
   H2O + Morphine 3-Glucuronide => D-glucuronate + H+ + Morphine  (cytosol)
   Genes: 869670.4.1072_56.peg

118. Morphine 6-Glucuronide beta-glucuronidase (MRPHN_6GLC_GLCAASE)
   H2O + Morphine 6-Glucuronide => D-glucuronate + H+ + Morphine  (cytosol)
   Genes: 869670.4.1072_56.peg

119. Metronidazole Beta-D-Glucuronide beta-glucuronidase (MTZ_GLC_GLCAASE)
   H2O + Metronidazole Beta-D-Glucuronide => D-glucuronate + Metronidazole  (cytosol)
   Genes: 869670.4.1072_56.peg

120. Nisoldipine (M5) Glucuronide beta-glucuronidase (NSLDP_M5_GLC_GLCAASE)
   H2O + Nisoldipine (M5) Glucuronide => D-glucuronate + H+ + Nisoldipine (M5)  (cytosol)
   Genes: 869670.4.1072_56.peg

121. Norverapamil Glucuronide beta-glucuronidase (NVERP_GLC_GLCAASE)
   H2O + H+ + Norverapamil Glucuronide => D-glucuronate + Norverapamil  (cytosol)
   Genes: 869670.4.1072_56.peg

122. beta-glucuronidase reaction product export Norverapamil, periplasmatic (NVERPtepp)
   Norverapamil [cytosol] => Norverapamil [periplasm]

123. Nitrazepam Microbiota nitroreduction, periplasmatic (NZP_NRepp)
   3 H+ [periplasm] + 3 NADPH [cytosol] + Nitrazepam, Benzalin, Neozepam [periplasm] <=> 7-Amino Nitrozepam [periplasm] + 2 H2O [periplasm] + 3 NADP+ [cytosol]

124. N-Hydroxylated Phenacetin Glucuronide beta-glucuronidase (N_OH_PHTN_GLC_GLCAASE)
   N-Hydroxylated Phenacetin Glucuronide + H2O => N-Hydroxylated Phenacetin + D-glucuronate  (cytosol)
   Genes: 869670.4.1072_56.peg

125. O-Desmethylepigalantamine Glucuronide beta-glucuronidase (ODSM_EGLTMN_GLC_GLCAASE)
   H2O + O-Desmethylepigalantamine Glucuronide => D-glucuronate + O-Desmethylepigalantamine  (cytosol)
   Genes: 869670.4.1072_56.peg

126. O-Desmethylgalantamine Glucuronide beta-glucuronidase (ODSM_GLTMN_GLC_GLCAASE)
   H2O + O-Desmethylgalantamine Glucuronide => D-glucuronate + O-Desmethylgalantamine  (cytosol)
   Genes: 869670.4.1072_56.peg

127. Etravarine Monohydroxylated Glucuronide (M7) beta-glucuronidase (OH_ETR_GLC_GLCAASE)
   H2O + Etravarine Monohydroxylated Glucuronide (M7) => D-glucuronate + H+ + Etravarine Monohydroxylated (M1, M2, M3)  (cytosol)
   Genes: 869670.4.1072_56.peg

128. Phenobarbital O-Glucuronide beta-glucuronidase (OH_PBL_GLC_GLCAASE)
   H2O + Phenobarbital O-Glucuronide => D-glucuronate + P-Hydroxyphenobarbital  (cytosol)
   Genes: 869670.4.1072_56.peg

129. 3-(3-Hydroxyphenyl)Propionate Glucuronide beta-glucuronidase (PHPPA_GLC_GLCAASE)
   H2O + 3-(3-Hydroxyphenyl)Propionate Glucuronide => D-glucuronate + p-hydroxyphenylpropionic acid  (cytosol)
   Genes: 869670.4.1072_56.peg

130. Phenacetin Glucuronide beta-glucuronidase (PHTN_GLC_GLCAASE)
   H2O + Phenacetin Glucuronide => N-Hydroxylated Phenacetin + D-glucuronate  (cytosol)
   Genes: 869670.4.1072_56.peg

131. Probenecid Acyl Beta-D-Glucuronide beta-glucuronidase (PROB_GLC_GLCAASE)
   H2O + Probenecid Acyl Beta-D-Glucuronide => D-glucuronate + H+ + Probenecid  (cytosol)
   Genes: 869670.4.1072_56.peg

132. Prontosil Glucuronide beta-glucuronidase (PRONT_GLC_GLCAASE)
   H2O + Prontosil Glucuronide => D-glucuronate + Prontosil  (cytosol)
   Genes: 869670.4.1072_56.peg

133. Propranolol Glucuronide beta-glucuronidase (PROPL_GLC_GLCAASE)
   H2O + Propranolol Glucuronide => D-glucuronate + Propranolol  (cytosol)
   Genes: 869670.4.1072_56.peg

134. Paroxetine Mii Glucuronide beta-glucuronidase (PRX_MII_GLC_GLCAASE)
   H2O + Paroxetine Mii Glucuronide => D-glucuronate + H+ + Paroxetine Mii  (cytosol)
   Genes: 869670.4.1072_56.peg

135. Paroxetine Mi Glucuronide beta-glucuronidase (PRX_MI_GLC_GLCAASE)
   H2O + Paroxetine Mi Glucuronide => D-glucuronate + H+ + Paroxetine Mi  (cytosol)
   Genes: 869670.4.1072_56.peg

136. pitavastatin-glucuronide beta-glucuronidase (PTVSTGLUC_GLCAASE)
   2 H2O + pitavastatin-glucuronide => 2 D-glucuronate + 2 H+ + pitavastatin  (cytosol)
   Genes: 869670.4.1072_56.peg

137. pravastatin glucuronide beta-glucuronidase (PVSGLUC_GLCAASE)
   H2O + pravastatin glucuronide => D-glucuronate + pravastatin  (cytosol)
   Genes: 869670.4.1072_56.peg

138. Lactam N-Glucuronide Of R406 beta-glucuronidase (R406_GLC_GLCAASE)
   H2O + Lactam N-Glucuronide Of R406 => D-glucuronate + H+ + R406  (cytosol)
   Genes: 869670.4.1072_56.peg

139. Glucuronide R529 beta-glucuronidase (R529_GLC_GLCAASE)
   H2O + Glucuronide R529 => D-glucuronate + H+ + R529  (cytosol)
   Genes: 869670.4.1072_56.peg

140. Regorafenib-glucuronide beta-glucuronidase (REGFNB_GLC_GLCAASE)
   H2O + regorafenib-N-ß-glucuronide => D-glucuronate + H+ + Regorafenib  (cytosol)
   Genes: 869670.4.1072_56.peg

141. Repaglinide Acyl-Beta-D-Glucuronide beta-glucuronidase (REP_GLC_GLCAASE)
   H2O + Repaglinide Acyl-Beta-D-Glucuronide => D-glucuronate + H+ + Repaglinide  (cytosol)
   Genes: 869670.4.1072_56.peg

142. SKF 104557 Carbamyl Glucuronide beta-glucuronidase (RPN_104557_CB_GLC_GLCAASE)
   H2O + SKF 104557 Carbamyl Glucuronide => CO2 + D-glucuronate + H+ + SKF 104557 (N-Despropyl Ropinirole)  (cytosol)
   Genes: 869670.4.1072_56.peg

143. SKF 96990 Glucuronide beta-glucuronidase (RPN_96990_GLC_GLCAASE)
   H2O + SKF 96990 Glucuronide => D-glucuronate + SKF 96990  (cytosol)
   Genes: 869670.4.1072_56.peg

144. SKF 89124 Glucuronide beta-glucuronidase (RPN_OH_GLC_GLCAASE)
   H2O + SKF 89124 Glucuronide => D-glucuronate + Hydroxy Ropinirole  (cytosol)
   Genes: 869670.4.1072_56.peg

145. rosuvastatin-glucuronide beta-glucuronidase (RSVGLUC_GLCAASE)
   2 H2O + rosuvastatin-glucuronide => 2 D-glucuronate + 2 H+ + rosuvastatin  (cytosol)
   Genes: 869670.4.1072_56.peg

146. R-6-Hydroxywarfarin Glucuronate beta-glucuronidase (R_6OH_WARF_GLC_GLCAASE)
   R-6-Hydroxywarfarin Glucuronate + H2O => R-6-Hydroxywarfarin + D-glucuronate + 2 H+  (cytosol)
   Genes: 869670.4.1072_56.peg

147. R-7-Hydroxy Warfarin Glucuronate beta-glucuronidase (R_7OH_WARF_GLC_GLCAASE)
   R-7-Hydroxy Warfarin Glucuronate + H2O => R-7-Hydroxywarfarin + D-glucuronate + 2 H+  (cytosol)
   Genes: 869670.4.1072_56.peg

148. R-8-Hydroxywarfarin Glucuronate beta-glucuronidase (R_8OH_WARF_GLC_GLCAASE)
   R-8-Hydroxywarfarin Glucuronate + H2O => R-8-Hydroxywarfarin + D-glucuronate + 2 H+  (cytosol)
   Genes: 869670.4.1072_56.peg

149. SCH 488128 beta-glucuronidase (SCH_488128_GLCAASE)
   H2O + SCH 488128 => Ezetimibe + D-glucuronate  (cytosol)
   Genes: 869670.4.1072_56.peg

150. SCH 57871 Glucuronide beta-glucuronidase (SCH_57871_GLC_GLCAASE)
   H2O + SCH 57871 Glucuronide => D-glucuronate + SCH 57871  (cytosol)
   Genes: 869670.4.1072_56.peg

151. Selenate reductase (2-demethylmenaquinone), periplasmatic (SELRdmqpp)
   2-Demethylmenaquinol 8 [cytosol] + selenate [periplasm] => 2-Demethylmenaquinone 8 [cytosol] + H2O [periplasm] + selenite [periplasm]

152. Selenate reductase (Menaquinol), periplasmatic (SELRmqpp)
   Menaquinol 8 [cytosol] + selenate [periplasm] => H2O [periplasm] + Menaquinone 8 [cytosol] + selenite [periplasm]

153. Nw 1689 Acyl Glucuronide beta-glucuronidase (SFND_1689_GLC_GLCAASE)
   H2O + Nw 1689 Acyl Glucuronide => D-glucuronate + H+ + Nw 1689 (N-Dealkylated Safinamide)  (cytosol)
   Genes: 869670.4.1072_56.peg

154. Sulfathiazole Glucuronide beta-glucuronidase (SFTZ_GLC_GLCAASE)
   H2O + Sulfathiazole Glucuronide => D-glucuronate + Sulfathiazole  (cytosol)
   Genes: 869670.4.1072_56.peg

155. simvastatin-acyl-glucuronide beta-glucuronidase (SIMVGLUC_GLCAASE)
   H2O + simvastatin-acyl-glucuronide => D-glucuronate + H+ + simvastatin dihydroxy acid form  (cytosol)
   Genes: 869670.4.1072_56.peg

156. 2-Sulfamoylacetylphenol Glucuronide beta-glucuronidase (SMAP_GLC_GLCAASE)
   H2O + 2-Sulfamoylacetylphenol Glucuronide => D-glucuronate + H+ + 2-Sulfamoylacetylphenol  (cytosol)
   Genes: 869670.4.1072_56.peg

157. SN38 glucuronide beta-glucuronidase (SN38G_GLCAASE)
   H2O + SN38 glucuronide => D-glucuronate + H+ + SN-38  (cytosol)
   Genes: 869670.4.1072_56.peg

158. Sulfinpyrazone Glucuronide beta-glucuronidase (SPZ_GLC_GLCAASE)
   H2O + Sulfinpyrazone Glucuronide => D-glucuronate + Sulfinpyrazone  (cytosol)
   Genes: 869670.4.1072_56.peg

159. Sulfinpyrazone Sulfone Glucuronide beta-glucuronidase (SPZ_SFN_GLC_GLCAASE)
   H2O + Sulfinpyrazone Sulfone Glucuronide => D-glucuronate + Sulfinpyrazone Sulfone  (cytosol)
   Genes: 869670.4.1072_56.peg

160. Sitagliptin M3 (Ether Glucuronide Conjugate Of A Hydroxylated Derivative) beta-glucuronidase (STG_M3_GLCAASE)
   H2O + Sitagliptin M3 (Ether Glucuronide Conjugate Of A Hydroxylated Derivative) => D-glucuronate + Sitagliptin  (cytosol)
   Genes: 869670.4.1072_56.peg

161. Sitagliptin M4 (N-Carbomyl Glucuronide Conjugate) beta-glucuronidase (STG_M4_GLCAASE)
   H2O + H+ + Sitagliptin M4 (N-Carbomyl Glucuronide Conjugate) => CO2 + D-glucuronate + Sitagliptin  (cytosol)
   Genes: 869670.4.1072_56.peg

162. S-4-Hydroxywarfarin Glucuronate beta-glucuronidase (S_4OH_WARF_GLC_GLCAASE)
   S-4-Hydroxywarfarin Glucuronate + H2O => S-4-Hydroxywarfarin + D-glucuronate + 2 H+  (cytosol)
   Genes: 869670.4.1072_56.peg

163. S-6-Hydroxywarfarin Glucuronate beta-glucuronidase (S_6OH_WARF_GLC_GLCAASE)
   S-6-Hydroxywarfarin Glucuronate + H2O => S-6-Hydroxywarfarin + D-glucuronate + 2 H+  (cytosol)
   Genes: 869670.4.1072_56.peg

164. N-(2-Methyl-3-Chlorophenyl)-Anthranilic Acid beta-glucuronidase (TAT_GLCAASE)
   H2O + N-(2-Methyl-3-Chlorophenyl)-Anthranilic Acid => D-glucuronate + H+ + Tolfenamic Acid  (cytosol)
   Genes: 869670.4.1072_56.peg

165. Troglitazone Glucuronide beta-glucuronidase (TGZ_GLC_GLCAASE)
   H2O + Troglitazone Glucuronide => D-glucuronate + Troglitazone  (cytosol)
   Genes: 869670.4.1072_56.peg

166. NAD(P) transhydrogenase, periplasmatic (THD2pp), EC 1.6.1.1
   2 H+ [periplasm] + NADH [cytosol] + NADP+ [cytosol] => 2 H+ [cytosol] + NAD+ [cytosol] + NADPH [cytosol]

167. N-(2-Hydroxymethyl-3-Chlorophenyl)-Anthranilic Acid beta-glucuronidase (TLF_A_M1_GLCAASE)
   H2O + N-(2-Hydroxymethyl-3-Chlorophenyl)-Anthranilic Acid => D-glucuronate + H+ + Tolfenamic Acid 2  (cytosol)
   Genes: 869670.4.1072_56.peg

168. N-(2-Hydroxymethyl-3-Chloro-4-Hydroxyphenyl)-Anthranilic Acid beta-glucuronidase (TLF_A_M2_GLCAASE)
   H2O + N-(2-Hydroxymethyl-3-Chloro-4-Hydroxyphenyl)-Anthranilic Acid => D-glucuronate + H+ + Tolfenamic Acid 2A  (cytosol)
   Genes: 869670.4.1072_56.peg

169. N-(2-Formyl-3-Chlorophenyl) Anthranilic Acid beta-glucuronidase (TLF_A_M3_GLCAASE)
   H2O + N-(2-Formyl-3-Chlorophenyl) Anthranilic Acid => D-glucuronate + H+ + Tolfenamic Acid 3  (cytosol)
   Genes: 869670.4.1072_56.peg

170. Tolfenamic Acid M4A beta-glucuronidase (TLF_A_M4A_GLCAASE)
   H2O + Tolfenamic Acid M4A => D-glucuronate + H+ + Tolfenamic Acid 1A  (cytosol)
   Genes: 869670.4.1072_56.peg

171. N-(2-Methyl-3- Chloro-4-Hydroxyphenyl)-Anthranilic Acid beta-glucuronidase (TLF_A_M4_GLCAASE)
   H2O + N-(2-Methyl-3- Chloro-4-Hydroxyphenyl)-Anthranilic Acid => D-glucuronate + H+ + Tolfenamic Acid 1A  (cytosol)
   Genes: 869670.4.1072_56.peg

172. Tolfenamic Acid M5A beta-glucuronidase (TLF_A_M5A_GLCAASE)
   H2O + Tolfenamic Acid M5A => D-glucuronate + Tolfenamic Acid 1B  (cytosol)
   Genes: 869670.4.1072_56.peg

173. Tolfenamic Acid M5B beta-glucuronidase (TLF_A_M5B_GLCAASE)
   H2O + Tolfenamic Acid M5B => D-glucuronate + N-(2-Methyl-3-Chloro-5-Hydroxyphenyl)-Anthranilic Acid  (cytosol)
   Genes: 869670.4.1072_56.peg

174. N-(2-Methyl-3-Chloro-5-Hydroxyphenyl)-Anthranilic Acid beta-glucuronidase (TLF_A_M5_GLCAASE)
   H2O + N-(2-Methyl-3-Chloro-5-Hydroxyphenyl)-Anthranilic Acid => D-glucuronate + H+ + Tolfenamic Acid 1B  (cytosol)
   Genes: 869670.4.1072_56.peg

175. N-(2-Carboxy-3-Chlorophenyl)-Anthranilic Acid beta-glucuronidase (TLF_A_M6_GLCAASE)
   H2O + N-(2-Carboxy-3-Chlorophenyl)-Anthranilic Acid => D-glucuronate + H+ + Tolfenamic Acid 4  (cytosol)
   Genes: 869670.4.1072_56.peg

176. N-(2-Methyl-3-Chloro-4-Metoxyphenyl)-Anthranilic Acid beta-glucuronidase (TLF_A_M9_GLCAASE)
   H2O + N-(2-Methyl-3-Chloro-4-Metoxyphenyl)-Anthranilic Acid => D-glucuronate + H+ + Tolfenamic Acid 1X  (cytosol)
   Genes: 869670.4.1072_56.peg

177. Telmisartan Glucuronide beta-glucuronidase (TLMS_GLC_GLCAASE)
   H2O + Telmisartan Glucuronide => D-glucuronate + H+ + Telmisartan  (cytosol)
   Genes: 869670.4.1072_56.peg

178. Tolcapone N-Acetyl Amino Glucuronide beta-glucuronidase (TOLCP_AC_GLC_GLCAASE)
   H2O + Tolcapone N-Acetyl Amino Glucuronide => D-glucuronate + Tolcapone N-Acetyl Amino Metabolite  (cytosol)
   Genes: 869670.4.1072_56.peg

179. Tolcapone Amine Glucuronide beta-glucuronidase (TOLCP_AM_GLC_GLCAASE)
   H2O + Tolcapone Amine Glucuronide => D-glucuronate + Tolcapone Amine Derivative  (cytosol)
   Genes: 869670.4.1072_56.peg

180. Tolcapone 3-Beta-D-Glucuronide beta-glucuronidase (TOLCP_GLC_GLCAASE)
   H2O + Tolcapone 3-Beta-D-Glucuronide => D-glucuronate + Tolcapone  (cytosol)
   Genes: 869670.4.1072_56.peg

181. Tempol 1-O-Glucuronide And 4-O-Glucoside beta-glucuronidase (TPNO_1GLC_4G_GLCAASE)
   H2O + Tempol 1-O-Glucuronide And 4-O-Glucoside => D-glucuronate + H+ + Tempol 4-O-Glucoside  (cytosol)
   Genes: 869670.4.1072_56.peg

182. Tempol 4-O-Glucuronide beta-glucuronidase (TPNO_4GLC_GLCAASE)
   H2O + Tempol 4-O-Glucuronide => D-glucuronate + H+ + Tempol Hydroxylamine  (cytosol)
   Genes: 869670.4.1072_56.peg

183. thiomethyl-sulphoxide-acetaminophen-glucuronide beta-glucuronidase (TSACMGLUC_GLCAASE)
   H2O + thiomethyl-sulphoxide-acetaminophen-glucuronide => D-glucuronate + thiomethyl-sulphoxide-conjugate-acetaminophen  (cytosol)
   Genes: 869670.4.1072_56.peg

184. Eltrombopag M3 (Glucuronide Conjugate) beta-glucuronidase (ELTR_M3_GLCAASE)
   2 S-Adenosyl-L-homocysteine + Eltrombopag M3 (Glucuronide Conjugate) + 4 H+ + 2 NADH => 2 S-Adenosyl-L-methionine + D-glucuronate + 2 NAD+ + Sb-611855 (Intermediate Of M3)  (cytosol)
   Genes: 869670.4.1072_56.peg

185. glucuronide-conjugate of 3-methoxy-acetaminophen beta-glucuronidase (GLC3MEACP_GLCAASE)
   S-Adenosyl-L-methionine + glucuronide-conjugate of 3-methoxy-acetaminophen + H2O => 3-methoxy-acetaminophen + S-Adenosyl-L-homocysteine + D-glucuronate + H+  (cytosol)
   Genes: 869670.4.1072_56.peg